One subsystem of The Consensus Genome-Scale Metabolic Model of Yeast (hongzhonglu/digital_cell_course), a genome-scale metabolic model of Saccharomyces cerevisiae S288C: 29 reactions and 3 genes.

reaction | equation | compartment | EC | gene rule | PMID
(1->3)-beta-D-glucan transport | (1->3)-beta-D-glucan [cell envelope] ⇌ (1->3)-beta-D-glucan [cytoplasm] | several | - | - | -
ATP transport, cytoplasm-cell envelope | ATP [cytoplasm] ⇌ ATP [cell envelope] | several | - | - | -
ADP transport, cytoplasm-cell envelope | ADP [cytoplasm] ⇌ ADP [cell envelope] | several | - | - | -
H+ transport, cytoplasm-cell envelope | H+ [cytoplasm] ⇌ H+ [cell envelope] | several | - | - | -
phosphate transport, cytoplasm-cell envelope | phosphate [cytoplasm] ⇌ phosphate [cell envelope] | several | - | PHO87 or PHO90 or PHO84 | -
palmitate transport, cell envelope-cytoplasm | palmitate [cell envelope] ⇌ palmitate [cytoplasm] | several | - | - | -
palmitoleate transport, cell envelope-cytoplasm | palmitoleate [cell envelope] ⇌ palmitoleate [cytoplasm] | several | - | - | -
stearate transport, cell envelope-cytoplasm | stearate [cell envelope] ⇌ stearate [cytoplasm] | several | - | - | -
oleate transport, cell envelope-cytoplasm | oleate [cell envelope] ⇌ oleate [cytoplasm] | several | - | - | -
icosanoyl-CoA transport, cell envelope-cytoplasm | icosanoyl-CoA [cell envelope] ⇌ icosanoyl-CoA [cytoplasm] | several | - | - | -
docosanoyl-CoA transport, cell envelope-cytoplasm | docosanoyl-CoA [cell envelope] ⇌ docosanoyl-CoA [cytoplasm] | several | - | - | -
tetracosanoyl-CoA transport, cell envelope-cytoplasm | tetracosanoyl-CoA [cell envelope] ⇌ tetracosanoyl-CoA [cytoplasm] | several | - | - | -
hexacosanoyl-CoA transport, cell envelope-cytoplasm | hexacosanoyl-CoA [cell envelope] ⇌ hexacosanoyl-CoA [cytoplasm] | several | - | - | -
1-phosphatidyl-1D-myo-inositol 4,5-bisphosphate (1-16:0, 2-16:1) transport, cell envelope-cytoplasm | 1-phosphatidyl-1D-myo-inositol 4,5-bisphosphate (1-16:0, 2-16:1) [cell envelope] ⇌ 1-phosphatidyl-1D-myo-inositol 4,5-bisphosphate (1-16:0, 2-16:1) [cytoplasm] | several | - | - | -
1-phosphatidyl-1D-myo-inositol 4,5-bisphosphate (1-16:1, 2-16:1) transport, cell envelope-cytoplasm | 1-phosphatidyl-1D-myo-inositol 4,5-bisphosphate (1-16:1, 2-16:1) [cell envelope] ⇌ 1-phosphatidyl-1D-myo-inositol 4,5-bisphosphate (1-16:1, 2-16:1) [cytoplasm] | several | - | - | -
1-phosphatidyl-1D-myo-inositol 4,5-bisphosphate (1-18:0, 2-16:1) transport, cell envelope-cytoplasm | 1-phosphatidyl-1D-myo-inositol 4,5-bisphosphate (1-18:0, 2-16:1) [cell envelope] ⇌ 1-phosphatidyl-1D-myo-inositol 4,5-bisphosphate (1-18:0, 2-16:1) [cytoplasm] | several | - | - | -
1-phosphatidyl-1D-myo-inositol 4,5-bisphosphate (1-18:1, 2-16:1) transport, cell envelope-cytoplasm | 1-phosphatidyl-1D-myo-inositol 4,5-bisphosphate (1-18:1, 2-16:1) [cell envelope] ⇌ 1-phosphatidyl-1D-myo-inositol 4,5-bisphosphate (1-18:1, 2-16:1) [cytoplasm] | several | - | - | -
1-phosphatidyl-1D-myo-inositol 4,5-bisphosphate (1-16:0, 2-18:1) transport, cell envelope-cytoplasm | 1-phosphatidyl-1D-myo-inositol 4,5-bisphosphate (1-16:0, 2-18:1) [cell envelope] ⇌ 1-phosphatidyl-1D-myo-inositol 4,5-bisphosphate (1-16:0, 2-18:1) [cytoplasm] | several | - | - | -
1-phosphatidyl-1D-myo-inositol 4,5-bisphosphate (1-16:1, 2-18:1) transport, cell envelope-cytoplasm | 1-phosphatidyl-1D-myo-inositol 4,5-bisphosphate (1-16:1, 2-18:1) [cell envelope] ⇌ 1-phosphatidyl-1D-myo-inositol 4,5-bisphosphate (1-16:1, 2-18:1) [cytoplasm] | several | - | - | -
1-phosphatidyl-1D-myo-inositol 4,5-bisphosphate (1-18:0, 2-18:1) transport, cell envelope-cytoplasm | 1-phosphatidyl-1D-myo-inositol 4,5-bisphosphate (1-18:0, 2-18:1) [cell envelope] ⇌ 1-phosphatidyl-1D-myo-inositol 4,5-bisphosphate (1-18:0, 2-18:1) [cytoplasm] | several | - | - | -
1-phosphatidyl-1D-myo-inositol 4,5-bisphosphate (1-18:1, 2-18:1) transport, cell envelope-cytoplasm | 1-phosphatidyl-1D-myo-inositol 4,5-bisphosphate (1-18:1, 2-18:1) [cell envelope] ⇌ 1-phosphatidyl-1D-myo-inositol 4,5-bisphosphate (1-18:1, 2-18:1) [cytoplasm] | several | - | - | -
1-phosphatidyl-1D-myo-inositol 4-phosphate (1-16:0, 2-16:1) transport, cell envelope-cytoplasm | 1-phosphatidyl-1D-myo-inositol 4-phosphate (1-16:0, 2-16:1) [cell envelope] ⇌ 1-phosphatidyl-1D-myo-inositol 4-phosphate (1-16:0, 2-16:1) [cytoplasm] | several | - | - | -
1-phosphatidyl-1D-myo-inositol 4-phosphate (1-16:1, 2-16:1) transport, cell envelope-cytoplasm | 1-phosphatidyl-1D-myo-inositol 4-phosphate (1-16:1, 2-16:1) [cell envelope] ⇌ 1-phosphatidyl-1D-myo-inositol 4-phosphate (1-16:1, 2-16:1) [cytoplasm] | several | - | - | -
1-phosphatidyl-1D-myo-inositol 4-phosphate (1-18:0, 2-16:1) transport, cell envelope-cytoplasm | 1-phosphatidyl-1D-myo-inositol 4-phosphate (1-18:0, 2-16:1) [cell envelope] ⇌ 1-phosphatidyl-1D-myo-inositol 4-phosphate (1-18:0, 2-16:1) [cytoplasm] | several | - | - | -
1-phosphatidyl-1D-myo-inositol 4-phosphate (1-18:1, 2-16:1) transport, cell envelope-cytoplasm | 1-phosphatidyl-1D-myo-inositol 4-phosphate (1-18:1, 2-16:1) [cell envelope] ⇌ 1-phosphatidyl-1D-myo-inositol 4-phosphate (1-18:1, 2-16:1) [cytoplasm] | several | - | - | -
1-phosphatidyl-1D-myo-inositol 4-phosphate (1-16:0, 2-18:1) transport, cell envelope-cytoplasm | 1-phosphatidyl-1D-myo-inositol 4-phosphate (1-16:0, 2-18:1) [cell envelope] ⇌ 1-phosphatidyl-1D-myo-inositol 4-phosphate (1-16:0, 2-18:1) [cytoplasm] | several | - | - | -
1-phosphatidyl-1D-myo-inositol 4-phosphate (1-16:1, 2-18:1) transport, cell envelope-cytoplasm | 1-phosphatidyl-1D-myo-inositol 4-phosphate (1-16:1, 2-18:1) [cell envelope] ⇌ 1-phosphatidyl-1D-myo-inositol 4-phosphate (1-16:1, 2-18:1) [cytoplasm] | several | - | - | -
1-phosphatidyl-1D-myo-inositol 4-phosphate (1-18:0, 2-18:1) transport, cell envelope-cytoplasm | 1-phosphatidyl-1D-myo-inositol 4-phosphate (1-18:0, 2-18:1) [cell envelope] ⇌ 1-phosphatidyl-1D-myo-inositol 4-phosphate (1-18:0, 2-18:1) [cytoplasm] | several | - | - | -
1-phosphatidyl-1D-myo-inositol 4-phosphate (1-18:1, 2-18:1) transport, cell envelope-cytoplasm | 1-phosphatidyl-1D-myo-inositol 4-phosphate (1-18:1, 2-18:1) [cell envelope] ⇌ 1-phosphatidyl-1D-myo-inositol 4-phosphate (1-18:1, 2-18:1) [cytoplasm] | several | - | - | -

Subsystem: Transport [c, ce]